RA11 (SystemsBioinformatics/pub-data): gallate degradation II
Organism: Pseudomonas putida KT2440
5 reactions and 7 genes.

1. 4-carboxy-4-hydroxy-2-oxoadipate aldolase;4-oxalocitramalate aldolase, EC 4.1.3.17
   2-hydroxy-4-oxobutane-1,2,4-tricarboxylate <-> oxaloacetate + pyruvate  (system)
   Genes: PP_2514

2. gallate:oxygen 3,4-oxidoreductase
   gallate + oxygen -> 2-pyrone-4,6-dicarboxylate + H+ + H2O  (system)
   Genes: PP_4655 or PP_4656
   Evidence: PMID 7142106

3. 2-pyrone-4,6-dicarboxylate hydrolase, EC 3.1.1.57
   2-pyrone-4,6-dicarboxylate + H2O -> (1E)-4-oxobut-1-ene-1,2,4-tricarboxylate + H+  (system)
   Genes: PP_1699

4. 4-oxalomesaconate tautomerase, EC 5.3.2.8
   (1E)-4-oxobut-1-ene-1,2,4-tricarboxylate <-> (1E,3E)-4-hydroxybuta-1,3-diene-1,2,4-tricarboxylate  (system)
   Genes: PP_2055 or PP_2513

5. 4-oxalmesaconate hydratase;4-carboxy-2-hydroxymuconate hydratase;4-oxalomesaconate hydratase, EC 4.2.1.83
   2-hydroxy-4-oxobutane-1,2,4-tricarboxylate <-> (1E,3E)-4-hydroxybuta-1,3-diene-1,2,4-tricarboxylate + H2O  (system)
   Genes: PP_2515

Genes: PP_2055, PP_2513, PP_2514, PP_4655, PP_4656, PP_2515, PP_1699